Metabolic pathways - Spiroplasma floricola (part 1 of 2)
KEGG pathway sfz01100
Organism: Spiroplasma floricola (Prokaryotes > Bacteria > Mycoplasmatota > Spiroplasma)
The steps and any description are KEGG's general ones. This genome's genes are matched to them by orthology.
Class: Pathway map

[Glycolysis (Embden-Meyerhof pathway), glucose => pyruvate (module M00001, complete in this genome)]
Step 1: alpha-D-Glucose <=> alpha-D-Glucose 6-phosphate. ATP + alpha-D-Glucose <=> ADP + alpha-D-Glucose 6-phosphate (R01786, EC 2.7.1.2). Catalysed by glucokinase: glk (SFLOR_v1c04460), glk (SFLOR_v1c04970), glk (SFLOR_v1c07520).
Step 2: alpha-D-Glucose 6-phosphate <=> D-Fructose 6-phosphate (R13199, EC 5.3.1.9). Catalysed by glucose-6-phosphate isomerase: pgi (SFLOR_v1c08500).
Step 3: D-Fructose 6-phosphate <=> D-Fructose 1,6-bisphosphate. ATP + D-Fructose 6-phosphate <=> ADP + D-Fructose 1,6-bisphosphate (R00756, EC 2.7.1.11). Catalysed by 6-phosphofructokinase 1: pfkA (SFLOR_v1c02370).
Step 4: D-Fructose 1,6-bisphosphate <=> Glycerone phosphate + D-Glyceraldehyde 3-phosphate (R01068, EC 4.1.2.13). Catalysed by fructose-bisphosphate aldolase, class II: fbaA (SFLOR_v1c11020).
Step 5: Glycerone phosphate <=> D-Glyceraldehyde 3-phosphate. D-Glyceraldehyde 3-phosphate <=> Glycerone phosphate (R01015, EC 5.3.1.1). Catalysed by triosephosphate isomerase (TIM): tpiA (SFLOR_v1c01540).
Step 6: D-Glyceraldehyde 3-phosphate <=> 3-Phospho-D-glyceroyl phosphate. D-Glyceraldehyde 3-phosphate + Orthophosphate + NAD+ <=> 3-Phospho-D-glyceroyl phosphate + NADH + H+ (R01061, EC 1.2.1.12). Catalysed by glyceraldehyde 3-phosphate dehydrogenase (phosphorylating): gap (SFLOR_v1c09180).
Step 7: 3-Phospho-D-glyceroyl phosphate <=> 3-Phospho-D-glycerate. ATP + 3-Phospho-D-glycerate <=> ADP + 3-Phospho-D-glyceroyl phosphate (R01512, EC 2.7.2.3). Catalysed by phosphoglycerate kinase: pgk (SFLOR_v1c09160).
Step 8: 3-Phospho-D-glycerate <=> 2-Phospho-D-glycerate. 2-Phospho-D-glycerate <=> 3-Phospho-D-glycerate (R01518, EC 5.4.2.12). Catalysed by 2,3-bisphosphoglycerate-independent phosphoglycerate mutase: gpmI (SFLOR_v1c01560).
Step 9: 2-Phospho-D-glycerate <=> Phosphoenolpyruvate. 2-Phospho-D-glycerate <=> Phosphoenolpyruvate + H2O (R00658, EC 4.2.1.11). Catalysed by enolase 1/2/3: eno (SFLOR_v1c02330).
Step 10: Phosphoenolpyruvate <=> Pyruvate. ATP + Pyruvate <=> ADP + Phosphoenolpyruvate (R00200, EC 2.7.1.40). Catalysed by pyruvate kinase: pyk (SFLOR_v1c02380), pyk (SFLOR_v1c02390).

[Coenzyme A biosynthesis, pantothenate => CoA (module M00120, complete in this genome)]
Step 1: Pantothenate <=> D-4'-Phosphopantothenate. ATP + Pantothenate <=> ADP + D-4'-Phosphopantothenate (R03018, EC 2.7.1.33). Catalysed by type III pantothenate kinase: coaX (SFLOR_v1c10030).
Step 2: D-4'-Phosphopantothenate <=> (R)-4'-Phosphopantothenoyl-L-cysteine. CTP + D-4'-Phosphopantothenate + L-Cysteine <=> CMP + Diphosphate + (R)-4'-Phosphopantothenoyl-L-cysteine (R04231, EC 6.3.2.5). Catalysed by phosphopantothenoylcysteine decarboxylase / phosphopantothenate---cysteine ligase: dfp (SFLOR_v1c04820).
Step 3: (R)-4'-Phosphopantothenoyl-L-cysteine <=> Pantetheine 4'-phosphate. (R)-4'-Phosphopantothenoyl-L-cysteine <=> Pantetheine 4'-phosphate + CO2 (R03269, EC 4.1.1.36). Catalysed by phosphopantothenoylcysteine decarboxylase / phosphopantothenate---cysteine ligase: dfp.
Step 4: Pantetheine 4'-phosphate <=> Dephospho-CoA. ATP + Pantetheine 4'-phosphate <=> Diphosphate + Dephospho-CoA (R03035, EC 2.7.7.3). Catalysed by pantetheine-phosphate adenylyltransferase: coaD (SFLOR_v1c10020).
Step 5: Dephospho-CoA <=> CoA. ATP + Dephospho-CoA <=> ADP + CoA (R00130, EC 2.7.1.24). Catalysed by dephospho-CoA kinase: coaE (SFLOR_v1c06080).

[C1-unit interconversion, prokaryotes (module M00140, complete in this genome)]
Step 1: Tetrahydrofolate <=> 5,10-Methylenetetrahydrofolate. 5,10-Methylenetetrahydrofolate + Glycine + H2O <=> Tetrahydrofolate + L-Serine (R00945, EC 2.1.2.1). Catalysed by glycine hydroxymethyltransferase: glyA (SFLOR_v1c00430).
Step 2: 5,10-Methylenetetrahydrofolate <=> 5,10-Methenyltetrahydrofolate. 5,10-Methylenetetrahydrofolate + NADP+ <=> 5,10-Methenyltetrahydrofolate + NADPH (R01220, EC 1.5.1.5). Catalysed by methylenetetrahydrofolate dehydrogenase (NADP+) / methenyltetrahydrofolate cyclohydrolase: folD (SFLOR_v1c01450).
Step 3: 5,10-Methenyltetrahydrofolate <=> 10-Formyltetrahydrofolate. 5,10-Methenyltetrahydrofolate + H2O <=> 10-Formyltetrahydrofolate + H+ (R01655, EC 3.5.4.9). Catalysed by methylenetetrahydrofolate dehydrogenase (NADP+) / methenyltetrahydrofolate cyclohydrolase: folD.
Step 4: 10-Formyltetrahydrofolate <=> Tetrahydrofolate. Tetrahydrofolate + Formate + ATP <=> ADP + Orthophosphate + 10-Formyltetrahydrofolate (R00943, EC 6.3.4.3). Catalysed by formate--tetrahydrofolate ligase: fhs (SFLOR_v1c01460).

[Phosphate acetyltransferase-acetate kinase pathway, acetyl-CoA => acetate (module M00579, complete in this genome)]
Step 1: Acetyl-CoA <=> Acetyl phosphate. Acetyl-CoA + Orthophosphate <=> CoA + Acetyl phosphate (R00230, EC 2.3.1.8). Catalysed by phosphate acetyltransferase: eutD (SFLOR_v1c10010).
Step 2: Acetyl phosphate <=> Acetate. ATP + Acetate <=> ADP + Acetyl phosphate (R00315, EC 2.7.2.1). Catalysed by acetate kinase: ackA (SFLOR_v1c10000).

[Reductive pentose phosphate cycle (Calvin cycle) (module M00165, partly present)]
Step 1: CO2 + D-Ribulose 1,5-bisphosphate <=> 3-Phospho-D-glycerate. Reaction R00024. No gene is listed for this step.
Step 2: 3-Phospho-D-glycerate <=> 3-Phospho-D-glyceroyl phosphate. Reaction R01512 (pgk), as in step 7 of module M00001.
Step 3: 3-Phospho-D-glyceroyl phosphate <=> D-Glyceraldehyde 3-phosphate. Reaction R01061 (gap), as in step 6 of module M00001.
Step 4: D-Glyceraldehyde 3-phosphate <=> Glycerone phosphate. Reaction R01015 (tpiA), as in step 5 of module M00001.
Step 5: D-Glyceraldehyde 3-phosphate + Glycerone phosphate <=> D-Fructose 1,6-bisphosphate. Reaction R01068 (fbaA), as in step 4 of module M00001.
Step 6: D-Fructose 1,6-bisphosphate <=> D-Fructose 6-phosphate. D-Fructose 1,6-bisphosphate + H2O <=> D-Fructose 6-phosphate + Orthophosphate (R00762, EC 3.1.3.11). Catalysed by fructose-1,6-bisphosphatase II: glpX (SFLOR_v1c03120).
Step 7: D-Fructose 6-phosphate + D-Glyceraldehyde 3-phosphate <=> D-Erythrose 4-phosphate + D-Xylulose 5-phosphate (R01067, EC 2.2.1.1). Catalysed by transketolase: tkt (SFLOR_v1c05700).
Step 8: D-Erythrose 4-phosphate + Glycerone phosphate <=> Sedoheptulose 1,7-bisphosphate. Sedoheptulose 1,7-bisphosphate <=> Glycerone phosphate + D-Erythrose 4-phosphate (R01829, EC 4.1.2.13). Catalysed by fructose-bisphosphate aldolase, class II: fbaA.
Step 9: From the product of step 7: D-Erythrose 4-phosphate + D-Fructose 6-phosphate <=> Sedoheptulose 7-phosphate + D-Glyceraldehyde 3-phosphate. Reaction R08575. No gene is listed for this step.
Step 10: From the product of step 8: Sedoheptulose 1,7-bisphosphate <=> Sedoheptulose 7-phosphate. Reaction R01845. No gene is listed for this step.
Step 11: Sedoheptulose 7-phosphate + D-Glyceraldehyde 3-phosphate <=> D-Ribose 5-phosphate + D-Xylulose 5-phosphate (R01641, EC 2.2.1.1). Catalysed by transketolase: tkt.
Step 12: D-Ribose 5-phosphate <=> D-Ribulose 5-phosphate (R01056, EC 5.3.1.6). Catalysed by ribose 5-phosphate isomerase B: rpiB (SFLOR_v1c00500).
Step 13: From the product of step 11: D-Xylulose 5-phosphate <=> D-Ribulose 5-phosphate. D-Ribulose 5-phosphate <=> D-Xylulose 5-phosphate (R01529, EC 5.1.3.1). Catalysed by ribulose-phosphate 3-epimerase: rpe (SFLOR_v1c09000).
Step 14: D-Ribulose 5-phosphate <=> D-Ribulose 1,5-bisphosphate. Reaction R01523. No gene is listed for this step.

[C5 isoprenoid biosynthesis, non-mevalonate pathway (module M00096, partly present)]
Step 1: D-Glyceraldehyde 3-phosphate + Pyruvate <=> 1-Deoxy-D-xylulose 5-phosphate. Pyruvate + D-Glyceraldehyde 3-phosphate <=> 1-Deoxy-D-xylulose 5-phosphate + CO2 (R05636, EC 2.2.1.7). Catalysed by 1-deoxy-D-xylulose-5-phosphate synthase: dxs (SFLOR_v1c05970).
Step 2: 1-Deoxy-D-xylulose 5-phosphate <=> 2-C-Methyl-D-erythritol 4-phosphate. 2-C-Methyl-D-erythritol 4-phosphate + NADP+ <=> 1-Deoxy-D-xylulose 5-phosphate + NADPH + H+ (R05688, EC 1.1.1.267). Catalysed by 1-deoxy-D-xylulose-5-phosphate reductoisomerase: dxr (SFLOR_v1c07950).
Step 3: 2-C-Methyl-D-erythritol 4-phosphate <=> 4-(Cytidine 5'-diphospho)-2-C-methyl-D-erythritol. 2-C-Methyl-D-erythritol 4-phosphate + CTP <=> 4-(Cytidine 5'-diphospho)-2-C-methyl-D-erythritol + Diphosphate (R05633, EC 2.7.7.60). Catalysed by 2-C-methyl-D-erythritol 4-phosphate cytidylyltransferase: ispD (SFLOR_v1c00200).
Step 4: 4-(Cytidine 5'-diphospho)-2-C-methyl-D-erythritol <=> 2-Phospho-4-(cytidine 5'-diphospho)-2-C-methyl-D-erythritol. 4-(Cytidine 5'-diphospho)-2-C-methyl-D-erythritol + ATP <=> 2-Phospho-4-(cytidine 5'-diphospho)-2-C-methyl-D-erythritol + ADP (R05634, EC 2.7.1.148). Catalysed by 4-diphosphocytidyl-2-C-methyl-D-erythritol kinase: ispE (SFLOR_v1c11250).
Step 5: 2-Phospho-4-(cytidine 5'-diphospho)-2-C-methyl-D-erythritol <=> 2-C-Methyl-D-erythritol 2,4-cyclodiphosphate. 2-Phospho-4-(cytidine 5'-diphospho)-2-C-methyl-D-erythritol <=> 2-C-Methyl-D-erythritol 2,4-cyclodiphosphate + CMP (R05637, EC 4.6.1.12). Catalysed by 2-C-methyl-D-erythritol 2,4-cyclodiphosphate synthase: ispF (SFLOR_v1c11080).
Step 6: 2-C-Methyl-D-erythritol 2,4-cyclodiphosphate <=> 1-Hydroxy-2-methyl-2-butenyl 4-diphosphate. 2-C-Methyl-D-erythritol 2,4-cyclodiphosphate + 2 Reduced ferredoxin <=> 1-Hydroxy-2-methyl-2-butenyl 4-diphosphate + H2O + 2 Oxidized ferredoxin (R08689, EC 1.17.7.1). Catalysed by (E)-4-hydroxy-3-methylbut-2-enyl-diphosphate synthase: ispG (SFLOR_v1c03040). Alternatively: 1-Hydroxy-2-methyl-2-butenyl 4-diphosphate + H2O + Oxidized flavodoxin <=> 2-C-Methyl-D-erythritol 2,4-cyclodiphosphate + Reduced flavodoxin (R10859, EC 1.17.7.3). Catalysed by (E)-4-hydroxy-3-methylbut-2-enyl-diphosphate synthase: ispG.
Step 7: 1-Hydroxy-2-methyl-2-butenyl 4-diphosphate <=> Isopentenyl diphosphate. 1-Hydroxy-2-methyl-2-butenyl 4-diphosphate + 2 Reduced ferredoxin + 2 H+ <=> Isopentenyl diphosphate + 2 Oxidized ferredoxin + H2O (R05884, EC 1.17.7.4). Catalysed by 4-hydroxy-3-methylbut-2-en-1-yl diphosphate reductase: ispH (SFLOR_v1c07730).
Step 8: Isopentenyl diphosphate <=> Dimethylallyl diphosphate. Reaction R01123. No gene is listed for this step.

[Tetrahydrofolate biosynthesis, GTP => THF (module M00126, partly present)]
Step 1: GTP <=> Formamidopyrimidine nucleoside triphosphate. GTP + H2O <=> Formamidopyrimidine nucleoside triphosphate (R00428, EC 3.5.4.16). Catalysed by GTP cyclohydrolase I: SFLOR_v1c07750.
Step 2: Formamidopyrimidine nucleoside triphosphate <=> 2,5-Diaminopyrimidine nucleoside triphosphate. Formamidopyrimidine nucleoside triphosphate + H2O <=> 2,5-Diaminopyrimidine nucleoside triphosphate + Formate (R05046, EC 3.5.4.16). Catalysed by GTP cyclohydrolase I: SFLOR_v1c07750.
Step 3: 2,5-Diaminopyrimidine nucleoside triphosphate <=> 2,5-Diamino-6-(5'-triphosphoryl-3',4'-trihydroxy-2'-oxopentyl)-amino-4-oxopyrimidine (R05048, EC 3.5.4.16). Catalysed by GTP cyclohydrolase I: SFLOR_v1c07750.
Step 4: 2,5-Diamino-6-(5'-triphosphoryl-3',4'-trihydroxy-2'-oxopentyl)-amino-4-oxopyrimidine <=> 7,8-Dihydroneopterin 3'-triphosphate. 7,8-Dihydroneopterin 3'-triphosphate + H2O <=> 2,5-Diamino-6-(5'-triphosphoryl-3',4'-trihydroxy-2'-oxopentyl)-amino-4-oxopyrimidine (R04639, EC 3.5.4.16). Catalysed by GTP cyclohydrolase I: SFLOR_v1c07750.
Step 5: 7,8-Dihydroneopterin 3'-triphosphate <=> Dihydroneopterin phosphate. Reaction R04638. No gene is listed for this step.
Step 6: Dihydroneopterin phosphate <=> 7,8-Dihydroneopterin. Reaction R04621. No gene is listed for this step.
Step 7: 7,8-Dihydroneopterin <=> 6-(Hydroxymethyl)-7,8-dihydropterin. Reaction R03504. No gene is listed for this step.
Step 8: 6-(Hydroxymethyl)-7,8-dihydropterin <=> 6-Hydroxymethyl-7,8-dihydropterin diphosphate. Reaction R03503. No gene is listed for this step.
Step 9: From the product of step 7: 6-(Hydroxymethyl)-7,8-dihydropterin <=> Dihydropteroate. Reaction R03066. No gene is listed for this step.
Step 10: From the product of step 8: 6-Hydroxymethyl-7,8-dihydropterin diphosphate <=> Dihydropteroate. Reaction R03067. No gene is listed for this step.
Step 11: Dihydropteroate <=> Dihydrofolate. ATP + Dihydropteroate + L-Glutamate <=> ADP + Orthophosphate + Dihydrofolate (R02237, EC 6.3.2.12, 6.3.2.17). Catalysed by dihydrofolate synthase / folylpolyglutamate synthase: folC (SFLOR_v1c00660).
Step 12: Dihydrofolate <=> Tetrahydrofolate. Tetrahydrofolate + NAD+ <=> Dihydrofolate + NADH + H+ (R00936, EC 1.5.1.3). Catalysed by dihydrofolate reductase: dfrA (SFLOR_v1c08050). Alternatively: Tetrahydrofolate + NADP+ <=> Dihydrofolate + NADPH + H+ (R00939, EC 1.5.1.3). Catalysed by dihydrofolate reductase: dfrA.

[Guanine ribonucleotide biosynthesis, IMP => GDP,GTP (module M00050, partly present)]
Step 1: IMP <=> Xanthosine 5'-phosphate. IMP + NAD+ + H2O <=> Xanthosine 5'-phosphate + NADH + H+ (R01130, EC 1.1.1.205). Catalysed by IMP dehydrogenase: guaB (SFLOR_v1c10590).
Step 2: Xanthosine 5'-phosphate <=> GMP. ATP + Xanthosine 5'-phosphate + Ammonia <=> AMP + Diphosphate + GMP (R01230, EC 6.3.5.2). Catalysed by GMP synthase (glutamine-hydrolysing): guaA (SFLOR_v1c10600). Alternatively: ATP + Xanthosine 5'-phosphate + L-Glutamine + H2O <=> AMP + Diphosphate + GMP + L-Glutamate (R01231, EC 6.3.5.2). Catalysed by GMP synthase (glutamine-hydrolysing): guaA.
Step 3: GMP <=> GDP. ATP + GMP <=> ADP + GDP (R00332, EC 2.7.4.8). Catalysed by guanylate kinase: gmk (SFLOR_v1c09080).
Step 4: GDP <=> GTP. Reaction R00330. No gene is listed for this step.

[Deoxyribonucleotide biosynthesis, ADP/GDP/CDP/UDP => dATP/dGTP/dCTP/dUTP (module M00053, partly present)]
Step 1: ADP <=> dADP. dADP + Thioredoxin disulfide + H2O <=> Thioredoxin + ADP (R02017, EC 1.17.4.1). Catalysed by ribonucleoside-diphosphate reductase alpha chain: nrdE (SFLOR_v1c01000); ribonucleoside-diphosphate reductase beta chain: nrdF (SFLOR_v1c00980).
Step 2: dADP <=> dATP. Reaction R01137. No gene is listed for this step.
Step 3: New starting compound: GDP <=> dGDP. dGDP + Thioredoxin disulfide + H2O <=> GDP + Thioredoxin (R02019, EC 1.17.4.1). Catalysed by ribonucleoside-diphosphate reductase alpha chain: nrdE; ribonucleoside-diphosphate reductase beta chain: nrdF.
Step 4: dGDP <=> dGTP. Reaction R01857. No gene is listed for this step.
Step 5: New starting compound: CDP <=> dCDP. dCDP + Thioredoxin disulfide + H2O <=> Thioredoxin + CDP (R02024, EC 1.17.4.1). Catalysed by ribonucleoside-diphosphate reductase alpha chain: nrdE; ribonucleoside-diphosphate reductase beta chain: nrdF.
Step 6: dCDP <=> dCTP. Reaction R02326. No gene is listed for this step.
Step 7: New starting compound: UDP <=> dUDP. dUDP + Thioredoxin disulfide + H2O <=> Thioredoxin + UDP (R02018, EC 1.17.4.1). Catalysed by ribonucleoside-diphosphate reductase alpha chain: nrdE; ribonucleoside-diphosphate reductase beta chain: nrdF.
Step 8: dUDP <=> dUTP. Reaction R02331. No gene is listed for this step.

[Adenine ribonucleotide biosynthesis, IMP => ADP,ATP (module M00049, partly present)]
Step 1: IMP <=> N6-(1,2-Dicarboxyethyl)-AMP. GTP + IMP + L-Aspartate <=> GDP + Orthophosphate + N6-(1,2-Dicarboxyethyl)-AMP (R01135, EC 6.3.4.4). Catalysed by adenylosuccinate synthase: purA (SFLOR_v1c11200).
Step 2: N6-(1,2-Dicarboxyethyl)-AMP <=> AMP. N6-(1,2-Dicarboxyethyl)-AMP <=> Fumarate + AMP (R01083, EC 4.3.2.2). Catalysed by adenylosuccinate lyase: purB (SFLOR_v1c11190).
Step 3: AMP <=> ADP. ATP + AMP <=> 2 ADP (R00127, EC 2.7.4.3). Catalysed by adenylate kinase: adk (SFLOR_v1c10300).
Step 4: ADP <=> ATP. Reaction R00331. No gene is listed for this step.

[Pyrimidine ribonucleotide biosynthesis, UMP => UDP/UTP,CDP/CTP (module M00052, partly present)]
Step 1: UMP <=> UDP. ATP + UMP <=> ADP + UDP (R00158, EC 2.7.4.22). Catalysed by uridylate kinase: pyrH (SFLOR_v1c02960).
Step 2: UDP <=> UTP. Reaction R00156. No gene is listed for this step.
Step 3: UTP <=> CTP. ATP + UTP + Ammonia <=> ADP + Orthophosphate + CTP (R00571, EC 6.3.4.2). Catalysed by CTP synthase: pyrG (SFLOR_v1c11040). Alternatively: ATP + UTP + L-Glutamine + H2O <=> ADP + Orthophosphate + CTP + L-Glutamate (R00573, EC 6.3.4.2). Catalysed by CTP synthase: pyrG.
Step 4: CTP <=> CDP. Reaction R00570. No gene is listed for this step.

[Pyrimidine deoxyribonucleotide biosynthesis, UDP => dTTP (module M00938, partly present)]
Step 1: UDP <=> dUDP. Reaction R02018 (nrdE, nrdF), as in step 7 of module M00053.
Step 2: dUDP <=> dUTP. Reaction R02331. No gene is listed for this step.
Step 3: dUTP <=> dUMP. Reaction R02100. No gene is listed for this step.
Step 4: dUMP <=> dTMP. dUMP + 5,10-Methylenetetrahydrofolate <=> Dihydrofolate + dTMP (R02101, EC 2.1.1.45). Catalysed by thymidylate synthase: thyA (SFLOR_v1c08060).
Step 5: dTMP <=> dTDP. ATP + dTMP <=> ADP + dTDP (R02094, EC 2.7.4.9). Catalysed by dTMP kinase: tmk (SFLOR_v1c00090).
Step 6: dTDP <=> dTTP. Reaction R02093. No gene is listed for this step.

[Methionine degradation (module M00035, partly present)]
Step 1: L-Methionine <=> S-Adenosyl-L-methionine. Orthophosphate + Diphosphate + S-Adenosyl-L-methionine <=> ATP + L-Methionine + H2O (R00177, EC 2.5.1.6). Catalysed by S-adenosylmethionine synthetase: metK (SFLOR_v1c08730).
Step 2: S-Adenosyl-L-methionine <=> S-Adenosyl-L-homocysteine. S-Adenosyl-L-methionine + DNA cytosine <=> S-Adenosyl-L-homocysteine + 5-Methylcytosine in DNA (R04858, EC 2.1.1.37). Catalysed by DNA (cytosine-5)-methyltransferase 1: dcm (SFLOR_v1c07490).
Step 3: S-Adenosyl-L-homocysteine <=> L-Homocysteine. Reaction R00192. No gene is listed for this step.
Step 4: L-Serine + L-Homocysteine <=> L-Cystathionine. Reaction R01290. No gene is listed for this step.

[Further reactions]
5'-Methylthioadenosine <=> 5-Methylthio-D-ribose. 5'-Methylthioadenosine + H2O <=> Adenine + 5-Methylthio-D-ribose (R01401, EC 3.2.2.9). Catalysed by adenosylhomocysteine nucleosidase: mtnN (SFLOR_v1c07640).
1-(5'-Phosphoribosyl)-5-amino-4-(N-succinocarboxamide)-imidazole <=> 1-(5'-Phosphoribosyl)-5-amino-4-imidazolecarboxamide. 1-(5'-Phosphoribosyl)-5-amino-4-(N-succinocarboxamide)-imidazole <=> Fumarate + 1-(5'-Phosphoribosyl)-5-amino-4-imidazolecarboxamide (R04559, EC 4.3.2.2). Catalysed by adenylosuccinate lyase: purB.
alpha-D-Glucose 6-phosphate <=> beta-D-Glucose 6-phosphate (R02739, EC 5.3.1.9). Catalysed by glucose-6-phosphate isomerase: pgi.
L-Glutamate <=> L-Glutamyl-tRNA(Glu). tRNA(Glu) + L-Glutamate + ATP <=> L-Glutamyl-tRNA(Glu) + Diphosphate + AMP (R05578, EC 6.1.1.24). Catalysed by nondiscriminating glutamyl-tRNA synthetase: gltX (SFLOR_v1c11070).
Glycine <=> Ammonia. Glycine + Tetrahydrofolate + NAD+ <=> 5,10-Methylenetetrahydrofolate + Ammonia + CO2 + NADH + H+ (R01221, EC 1.4.1.27). Catalysed by dihydrolipoyl dehydrogenase: pdhD (SFLOR_v1c10610).
Uridine <=> alpha-D-Ribose 1-phosphate. Uridine + Orthophosphate <=> Uracil + alpha-D-Ribose 1-phosphate (R01876, EC 2.4.2.2). Catalysed by pyrimidine-nucleoside phosphorylase: deoA (SFLOR_v1c08030).
Guanosine <=> alpha-D-Ribose 1-phosphate. Guanosine + Orthophosphate <=> Guanine + alpha-D-Ribose 1-phosphate (R02147, EC 2.4.2.1). Catalysed by purine-nucleoside phosphorylase: deoD (SFLOR_v1c00880).
5-Amino-6-(5'-phospho-D-ribitylamino)uracil <=> 5-Amino-6-(1-D-ribitylamino)uracil. 5-Amino-6-(5'-phospho-D-ribitylamino)uracil + H2O <=> 5-Amino-6-(1-D-ribitylamino)uracil + Orthophosphate (R07280, EC 3.1.3.104). Catalysed by 5-amino-6-(5-phospho-D-ribitylamino)uracil phosphatase: SFLOR_v1c01260, SFLOR_v1c05040, SFLOR_v1c07660, SFLOR_v1c10660.
Riboflavin <=> FMN. ATP + Riboflavin <=> ADP + FMN (R00549, EC 2.7.1.26). Catalysed by riboflavin kinase / FMN adenylyltransferase: ribC (SFLOR_v1c04080), ribF (SFLOR_v1c05820).
FMN <=> FAD. ATP + FMN <=> Diphosphate + FAD (R00161, EC 2.7.7.2). Catalysed by riboflavin kinase / FMN adenylyltransferase: ribC, ribF.
Adenylyl-[sulfur-carrier protein] <=> Thiocarboxy-[sulfur-carrier protein]. [Enzyme]-S-sulfanylcysteine + Adenylyl-[sulfur-carrier protein] + Reduced acceptor <=> AMP + Thiocarboxy-[sulfur-carrier protein] + [Enzyme]-cysteine + Acceptor (R07461, EC 2.8.1.4). Catalysed by tRNA uracil 4-sulfurtransferase: thiI (SFLOR_v1c09280).
N-Succinyl-LL-2,6-diaminoheptanedioate <=> LL-2,6-Diaminoheptanedioate. N-Succinyl-LL-2,6-diaminoheptanedioate + H2O <=> Succinate + LL-2,6-Diaminoheptanedioate (R02734, EC 3.5.1.18). Catalysed by succinyl-diaminopimelate desuccinylase: pepV (SFLOR_v1c02870).
L-Cystathionine <=> L-Homocysteine. L-Cystathionine + H2O <=> L-Homocysteine + Ammonia + Pyruvate (R01286, EC 4.4.1.13). Catalysed by cysteine-S-conjugate beta-lyase: patB (SFLOR_v1c05120).
Nicotinate D-ribonucleotide <=> Deamino-NAD+. ATP + Nicotinate D-ribonucleotide <=> Diphosphate + Deamino-NAD+ (R03005, EC 2.7.7.18). Catalysed by nicotinate-nucleotide adenylyltransferase: nadD (SFLOR_v1c07650).
Deamino-NAD+ <=> NAD+. ATP + Deamino-NAD+ + Ammonia <=> AMP + Diphosphate + NAD+ (R00189, EC 6.3.1.5). Catalysed by NAD+ synthase: nadE (SFLOR_v1c03570).
Enzyme N6-(dihydrolipoyl)lysine <=> Enzyme N6-(lipoyl)lysine. Enzyme N6-(dihydrolipoyl)lysine + NAD+ <=> Enzyme N6-(lipoyl)lysine + NADH + H+ (R07618, EC 1.8.1.4). Catalysed by dihydrolipoyl dehydrogenase: pdhD.
D-Fructose 6-phosphate <=> D-Mannose 6-phosphate. D-Mannose 6-phosphate <=> D-Fructose 6-phosphate (R00772, EC 5.3.1.8). Catalysed by mannose-6-phosphate isomerase: manA (SFLOR_v1c05080).
Anthraniloyl-CoA <=> 2-Methylquinolin-4-ol. Anthraniloyl-CoA + 2 Malonyl-CoA <=> 2-Methylquinolin-4-ol + 3 CO2 + 3 CoA (R12049, EC 2.3.1.-). Catalysed by acyl carrier protein: acpP (SFLOR_v1c09460).
D-Glyceraldehyde 3-phosphate <=> 3-Phospho-D-glycerate. D-Glyceraldehyde 3-phosphate + NADP+ + H2O <=> 3-Phospho-D-glycerate + NADPH + H+ (R01058, EC 1.2.1.9). Catalysed by glyceraldehyde-3-phosphate dehydrogenase (NADP+): gapN (SFLOR_v1c08460).
Inosine <=> Hypoxanthine. Inosine + Orthophosphate <=> Hypoxanthine + alpha-D-Ribose 1-phosphate (R01863, EC 2.4.2.1). Catalysed by purine-nucleoside phosphorylase: deoD.
Thiamin monophosphate <=> Thiamine. Thiamin monophosphate + H2O <=> Thiamine + Orthophosphate (R02135, EC 3.1.3.100). Catalysed by ribosome biogenesis GTPase / thiamine phosphate phosphatase: engC (SFLOR_v1c09010).
Thiamine <=> Thiamin diphosphate. ATP + Thiamine <=> AMP + Thiamin diphosphate (R00619, EC 2.7.6.2). Catalysed by thiamine pyrophosphokinase: thiN (SFLOR_v1c08990).
L-Threonine <=> 2-Oxobutanoate. L-Threonine <=> 2-Oxobutanoate + Ammonia (R00996, EC 4.3.1.19). Catalysed by threonine dehydratase: ilvA (SFLOR_v1c04510).
S-Adenosyl-L-homocysteine <=> S-Ribosyl-L-homocysteine. S-Adenosyl-L-homocysteine + H2O <=> S-Ribosyl-L-homocysteine + Adenine (R00194, EC 3.2.2.9). Catalysed by adenosylhomocysteine nucleosidase: mtnN.
Carbamoyl phosphate <=> L-Citrulline. Carbamoyl phosphate + L-Ornithine <=> Orthophosphate + L-Citrulline (R01398, EC 2.1.3.3). Catalysed by ornithine carbamoyltransferase: argF (SFLOR_v1c04750).
L-Serine <=> Pyruvate. L-Serine <=> Pyruvate + Ammonia (R00220, EC 4.3.1.19). Catalysed by threonine dehydratase: ilvA.
(S)-1-Pyrroline-5-carboxylate <=> L-Proline. L-Proline + NADP+ <=> (S)-1-Pyrroline-5-carboxylate + NADPH + H+ (R01251, EC 1.5.1.2). Catalysed by pyrroline-5-carboxylate reductase: proC (SFLOR_v1c10220).
Dihydrolipoylprotein <=> Lipoylprotein. Dihydrolipoylprotein + NAD+ <=> Lipoylprotein + NADH + H+ (R03815, EC 1.8.1.4). Catalysed by dihydrolipoyl dehydrogenase: pdhD.
1-Acyl-sn-glycerol 3-phosphate <=> Phosphatidate. Phosphatidate + CoA <=> 1-Acyl-sn-glycerol 3-phosphate + Acyl-CoA (R02241, EC 2.3.1.51). Catalysed by 1-acyl-sn-glycerol-3-phosphate acyltransferase: plsC (SFLOR_v1c08040).
(S)-1-Pyrroline-5-carboxylate <=> L-Proline. L-Proline + NAD+ <=> (S)-1-Pyrroline-5-carboxylate + NADH + H+ (R01248, EC 1.5.1.2). Catalysed by pyrroline-5-carboxylate reductase: proC.
alpha-D-Glucose 6-phosphate <=> D-Glucose 1-phosphate. D-Glucose 1-phosphate <=> alpha-D-Glucose 6-phosphate (R00959, EC 5.4.2.2). Catalysed by phosphoglucomutase: manB (SFLOR_v1c03370).
Phosphatidate <=> CDP-diacylglycerol. CTP + Phosphatidate <=> Diphosphate + CDP-diacylglycerol (R01799, EC 2.7.7.41). Catalysed by phosphatidate cytidylyltransferase: cdsA (SFLOR_v1c07960).
D-Glucose 1-phosphate <=> D-Glucose 6-phosphate (R08639, EC 5.4.2.2). Catalysed by phosphoglucomutase: manB.
D-Ribose 5-phosphate <=> 5-Phospho-alpha-D-ribose 1-diphosphate. ATP + D-Ribose 5-phosphate <=> AMP + 5-Phospho-alpha-D-ribose 1-diphosphate (R01049, EC 2.7.6.1). Catalysed by ribose-phosphate pyrophosphokinase: prs (SFLOR_v1c11220).
2-Oxoadipate <=> Glutaryl-CoA. 2-Oxoadipate + CoA + NAD+ <=> Glutaryl-CoA + CO2 + NADH + H+ (R01933, EC 1.2.1.-). Catalysed by dihydrolipoyl dehydrogenase: pdhD.
Octanoic acid <=> [Lipoyl-carrier protein E2]-N6-octanoyl-L-lysine. ATP + Octanoic acid + Lipoyl-carrier protein E2 <=> [Lipoyl-carrier protein E2]-N6-octanoyl-L-lysine + AMP + Diphosphate (R12429, EC 6.3.1.20). Catalysed by lipoate---protein ligase: lplA (SFLOR_v1c10650).
CoA <=> Acyl-carrier protein. CoA + Apo-[acyl-carrier protein] <=> Adenosine 3',5'-bisphosphate + Acyl-carrier protein (R01625, EC 2.7.8.7). Catalysed by holo-[acyl-carrier protein] synthase: acpS (SFLOR_v1c08070).
Propanoyl-CoA <=> Propanoyl phosphate. Propanoyl-CoA + Orthophosphate <=> Propanoyl phosphate + CoA (R00921, EC 2.3.1.8). Catalysed by phosphate acetyltransferase: eutD.
Ammonia <=> Carbamoyl phosphate. ATP + Ammonia + HCO3- <=> ADP + Carbamoyl phosphate + H2O (R00150, EC 2.7.2.2). Catalysed by carbamate kinase: arcC (SFLOR_v1c04770).
